AGORA 1.03 Bacteroides xylanisolvens XB1A: Purine synthesis
Organism: Bacteroides xylanisolvens XB1A
12 reactions and 11 genes.

1. adenylsuccinate lyase (ADSL1r), EC 4.3.2.2
   N6-(1,2-Dicarboxyethyl)-AMP <-> AMP + Fumarate  (cytosol)
   Genes: 657309.4.peg.3742

2. adenylosuccinate lyase (ADSL2r), EC 4.3.2.2
   (S)-2-[5-Amino-1-(5-phospho-D-ribosyl)imidazole-4-carboxamido]succinate <-> 5-Amino-1-(5-Phospho-D-ribosyl)imidazole-4-carboxamide + Fumarate  (cytosol)
   Genes: 657309.4.peg.3742

3. Phosphoribosylaminoimidazolecarboxamide Formyltransferase (AICART), EC 2.1.2.3
   10-Formyltetrahydrofolate + 5-Amino-1-(5-Phospho-D-ribosyl)imidazole-4-carboxamide <-> 5-Formamido-1-(5-phospho-D-ribosyl)imidazole-4-carboxamide + 5,6,7,8-Tetrahydrofolate  (cytosol)
   Genes: 657309.4.peg.3851

4. IMP Cyclohydrolase (IMPC), EC 2.1.2.3, 3.5.4.10
   H2O + IMP <-> 5-Formamido-1-(5-phospho-D-ribosyl)imidazole-4-carboxamide  (cytosol)
   Genes: 657309.4.peg.3851

5. Glutamine Phosphoribosyldiphosphate Amidotransferase (GLUPRT), EC 2.4.2.14
   L-glutamine + H2O + 5-Phospho-alpha-D-ribose 1-diphosphate -> L-glutamate(1-) + Diphosphate + 5-Phospho-beta-D-ribosylamine  (cytosol)
   Genes: 657309.4.peg.2628 or 657309.4.peg.4294

6. phosphoribosylglycinamide synthetase (PRAGS)
   ATP + Glycine + 5-Phospho-beta-D-ribosylamine -> ADP + N1-(5-Phospho-D-ribosyl)glycinamide + H+ + phosphate  (cytosol)
   Genes: 657309.4.peg.1180

7. phosphoribosylglycinamide formyltransferase, irreversible (GARFTi)
   10-Formyltetrahydrofolate + N1-(5-Phospho-D-ribosyl)glycinamide -> N2-Formyl-N1-(5-phospho-D-ribosyl)glycinamide + H+ + 5,6,7,8-Tetrahydrofolate  (cytosol)
   Genes: 657309.4.peg.1459 or 657309.4.peg.2481

8. Phosphoribosylformylglycinamidine Synthase (PRFGS), EC 6.3.5.3
   ATP + N2-Formyl-N1-(5-phospho-D-ribosyl)glycinamide + L-glutamine + H2O -> ADP + 2-(Formamido)-N1-(5-phospho-D-ribosyl)acetamidine + L-glutamate(1-) + H+ + phosphate  (cytosol)
   Genes: 657309.4.peg.3698

9. phosphoribosylaminoimidazole synthase (PRAIS), EC 6.3.3.1
   ATP + 2-(Formamido)-N1-(5-phospho-D-ribosyl)acetamidine -> ADP + 5-amino-1-(5-phospho-D-ribosyl)imidazole + 2 H+ + phosphate  (cytosol)
   Genes: 657309.4.peg.2139

10. Phosphoribosylaminoimidazole carboxylase (AIRC4)
   5-amino-1-(5-phospho-D-ribosyl)imidazole + ATP + Bicarbonate -> 5-amino-1-(5-phospho-D-ribosyl)imidazole-4-carboxylate + ADP + H+ + phosphate  (cytosol)
   Genes: 657309.4.peg.488

11. phosphoribosylaminoimidazolesuccinocarboxamide synthase (PRASCSi), EC 6.3.2.6
   5-amino-1-(5-phospho-D-ribosyl)imidazole-4-carboxylate + L-aspartate(1-) + ATP -> (S)-2-[5-Amino-1-(5-phospho-D-ribosyl)imidazole-4-carboxamido]succinate + ADP + H+ + phosphate  (cytosol)
   Genes: 657309.4.peg.2146

12. GAR transformylase-T (GART), EC 2.1.2, 2.1.2.-
   ATP + Formate + N1-(5-Phospho-D-ribosyl)glycinamide -> ADP + N2-Formyl-N1-(5-phospho-D-ribosyl)glycinamide + H+ + phosphate  (cytosol)
   Genes: 657309.4.peg.2481

Genes: 657309.4.peg.3742, 657309.4.peg.3851, 657309.4.peg.488, 657309.4.peg.1459, 657309.4.peg.2481, 657309.4.peg.2628, 657309.4.peg.4294, 657309.4.peg.1180, 657309.4.peg.2139, 657309.4.peg.2146, 657309.4.peg.3698